Lipopolysaccharide biosynthesis in Prevotella dentalis DSM 3688
Subsystem of 908937.9 (emmamglass/PATHGENN), a genome-scale metabolic model of Prevotella dentalis DSM 3688. It holds 15 reactions and 17 genes.
The model file names no subsystems; reactions are grouped by the subsystem or pathway that their identifiers have in BiGG, VMH, KEGG or MetaCyc, so a group may be only a fragment of its pathway.
Identifiers like pdt:Prede_1924 are KEGG genes, often of other species, which seem to stand in for this genome's matching genes.

reaction | equation | compartment | EC | gene rule | PMID
2-Dehydro-3-deoxy-D-octonate-8-phosphate | Phosphoenolpyruvate + D-Arabinose5-phosphate + H2O → 3-Deoxy-D-manno-octulosonate8-phosphate + Phosphate | cytosol | 2.5.1.55, 4.1.2.16 | pdt:Prede_1924 | -
3-Deoxy-Manno-Octulosonate-8-Phosphatase | H2O + 3-Deoxy-D-manno-octulosonate8-phosphate → KDO + Phosphate | cytosol | 3.1.3.45 | era:ERE_05920 or pdt:Prede_0507 | -
CTP:3-deoxy-D-manno-octulosonate cytidylyltransferase | CTP + KDO → CMP-KDO + PPi + H+ | cytosol | 2.7.7.38 | lyj:FKV23_08795 or pdt:Prede_0679 | -
Cmp-3-Deoxy-D-Manno-Oct-2-Ulosonate:(Kdo)-Lipid Iva 3-Deoxy-D-Manno-Oct-2-Ulosonate Transferase | CMP-KDO + KDO-lipid IV(A) ⇌ kdo2-lipid iva + CMP + H+ | cytosol | 2.4.99.13 | hor:Hore_18890 or pdt:Prede_0190 | -
LAUROYLACYLTRAN-RXN | kdo2-lipid iva + Dodecanoyl-ACP ⇌ Lauroyl-KDO2-lipid IV(A) + ACP | cytosol | 2.3.1.-, 2.3.1.241 | pdt:Prede_1395 | -
Endotoxin Synthesis (myristoyl transferase) | kdo2-lipid a + ACP ⇌ Lauroyl-KDO2-lipid IV(A) + Myristoyl-ACP | cytosol | 2.3.1.- | btrh:F543_17070 | -
(R)-3-Hydroxytetradecanoly-[Acyl-Carrier-Protein]:Udp-N-Acetyl-Glucosamine 3-O-(3-Hydroxytetradecanoyl)Transferase | UDP-N-acetylglucosamine + H+ + HMA ⇌ UDP-3-O-(beta-hydroxymyristoyl)-N-acetylglucosamine + ACP | cytosol | 2.3.1.129 | pdt:Prede_2670 or pdt:Prede_0554 | -
LpxC deacetylase | H2O + UDP-3-O-(beta-hydroxymyristoyl)-N-acetylglucosamine ⇌ UDP-3-O-(beta-hydroxymyristoyl)-D-glucosamine + Acetate | cytosol | 3.5.1.108 | pdt:Prede_0553 | -
(3R)-3-Hydroxymyristoyl-[Acyl-Carrier Protein]:Udp-3-O-[(3R)-3-Hydroxymyristoyl]-Alpha-D-Glucosamine N-Acetyltransferase | UDP-2,3-bis(3-hydroxytetradecanoyl)glucosamine + ACP ⇌ UDP-3-O-(beta-hydroxymyristoyl)-D-glucosamine + HMA | cytosol | 2.3.1.191 | pdt:Prede_0552 | -
Cmp-3-Deoxy-D-Manno-Oct-2-Ulosonate:Lipid Iva 3-Deoxy-D-Manno-Oct-2-Ulosonate Transferase | Lipid IV(A) + CMP-KDO ⇌ KDO-lipid IV(A) + CMP + H+ | cytosol | 2.4.99.12 | hor:Hore_18890 or pdt:Prede_0190 | -
sedoheptulose 7-phosphate isomerase | Sedoheptulose7-phosphate ⇌ D-Glycero-D-manno-heptose7-phosphate | cytosol | 5.3.1.28 | pdt:Prede_1312 | -
D-glycero-alpha-D-manno-heptose 7-phosphate aldose-ketose-isomerase | Sedoheptulose7-phosphate ⇌ (5R)-5-[(1R)-1-hydroxy-2-(phosphonatooxy)ethyl]-alpha-D-lyxopyranose | cytosol | 5.3.1.28 | pdt:Prede_1312 | -
Udp-2,3-Diacylglucosamine Pyrophosphatase | H2O + UDP-2,3-bis(3-hydroxytetradecanoyl)glucosamine → 2 H+ + UMP + Lipid X | cytosol | 3.6.1.54 | pdt:Prede_0137 | -
Udp-2,3-Bis(3-Hydroxytetradecanoyl)Glucosamine:2,3-Bis-(3-Hydroxytetradecanoyl)-Alpha-D-Glucosaminyl-1-Phosphate 2,3-Bis(3-Hydroxytetradecanoyl)-Glucosaminyltransferase | UDP-2,3-bis(3-hydroxytetradecanoyl)glucosamine + Lipid X ⇌ Lipid A disaccharide + UDP | cytosol | 2.4.1.182 | pdt:Prede_0893 | -
Lipid-A 4'-Kinase | ATP + Lipid A disaccharide ⇌ ADP + H+ + Lipid IV(A) | cytosol | 2.7.1.130 | pdt:Prede_1994 | -

Genes: hor:Hore_18890, pdt:Prede_0190, pdt:Prede_1924, pdt:Prede_1395, era:ERE_05920, pdt:Prede_0507, pdt:Prede_2670, pdt:Prede_0554, pdt:Prede_1312, pdt:Prede_0893, lyj:FKV23_08795, pdt:Prede_0679, btrh:F543_17070, pdt:Prede_0553, pdt:Prede_0137, pdt:Prede_0552, pdt:Prede_1994